Aminosugar metabolism in Escherichia coli KTE31
Subsystem of AGORA2 Escherichia coli KTE31, a genome-scale metabolic model of Escherichia coli KTE31, version 2.01. It holds 14 reactions and 13 genes.

- N-acetylneuraminate → N-acetyl-D-mannosamine + Pyruvate in the cytosol. N-Acetylneuraminate lyase (EC 4.1.3.3), encoded by WES_RS18430. Rhea 23299; KEGG R01811; MetaNetX MNXR95296.
- N-acetyl-D-mannosamine + ATP → N-acetyl-D-mannosamine 6-phosphate(2-) + ADP + H+ in the cytosol. N-Acetyl-D-Mannosamine Kinase (EC 2.7.1.60), encoded by WES_RS18415. Rhea 25256; KEGG R02705; MetaNetX MNXR95805.
- N-acetyl-D-mannosamine 6-phosphate(2-) ⇌ N-acetyl-D-glucosamine 6-phosphate(2-) in the cytosol. N-acetylmannosamine 6-phosphate epimerase (EC 5.1.3.9), encoded by WES_RS18420. MetaNetX MNXR81674.
- N-acetyl-D-glucosamine 6-phosphate(2-) + H2O → Acetate + D-Glucosamine 6-phosphate in the cytosol. N-Acetylglucosamine-6-Phosphate Deacetylase (EC 3.5.1.25), encoded by WES_RS14580. Rhea 22939; KEGG R02059; MetaNetX MNXR95528.
- D-Glucosamine 6-phosphate + H2O → D-Fructose 6-phosphate + Ammonium in the cytosol. Glucosamine-6-Phosphate Deaminase (EC 3.5.99.6), encoded by WES_RS14575. Rhea 12175; KEGG R00765; MetaNetX MNXR99905.
- D-Fructose 6-phosphate + L-glutamine → D-Glucosamine 6-phosphate + L-glutamate in the cytosol. Glutamine-Fructose-6-Phosphate Transaminase (EC 2.6.1.16), encoded by 1169349.3.4240.peg. MetaNetX MNXR100107.
- H2O + UDP-N-acetyl-alpha-D-glucosamine(2-) ⇌ N-acetyl-D-mannosamine + H+ + UDP in the cytosol. UDP-N-acetyl-D-glucosamine 2-epimerase (Hydrolysis) (EC 3.2.1.183, 5.1.3.14, 5.1.3.7), encoded by WES_RS20615. KEGG R00414; MetaNetX MNXR105025.
- N-Acetyl-D-glucosamine 1-phosphate + H+ + UTP → Diphosphate + UDP-N-acetyl-alpha-D-glucosamine(2-) in the cytosol. UDP-N-Acetylglucosamine Diphosphorylase (EC 2.7.7.23), encoded by 1169349.3.4241_5_4.peg. MetaNetX MNXR105033.
- UDP-N-acetyl-alpha-D-glucosamine(2-) ⇌ UDP-N-acetyl-D-mannosamine in the cytosol. UDP-N-acetylglucosamine 2-epimerase (EC 5.1.3.14), encoded by WES_RS20615. MetaNetX MNXR55976.
- H2O + 2 NAD+ + UDP-N-acetyl-D-mannosamine → 3 H+ + 2 NADH + UDP-N-acetyl-D-mannosaminouronate in the cytosol. UDP-N-acetyl-D-mannosamine oxidoreductase (EC 1.1.1.336), encoded by WES_RS20610. MetaNetX MNXR55975.
- UDP-N-acetyl-alpha-D-glucosamine(2-) ⇌ UDP-N-acetyl-D-galactosamine(2-) in the cytosol. UDP-N-Acetylglucosamine 4-Epimerase (EC 5.1.3.7), encoded by WES_RS14225 or WES_RS14225. MetaNetX MNXR55978.
- (R)-3-Hydroxytetradecanoyl-[acyl-carrier protein] + UDP-N-acetyl-alpha-D-glucosamine(2-) ⇌ acyl carrier protein + UDP-3-O-(3-hydroxytetradecanoyl)-N-acetylglucosamine in the cytosol. UDP-N-acetylglucosamine acyltransferase (EC 2.3.1.129), encoded by WES_RS16945. MetaNetX MNXR38095.
- Phosphoenolpyruvate + UDP-N-acetyl-alpha-D-glucosamine(2-) ⇌ phosphate + UDP-N-acetyl-3-O-(1-carboxyvinyl)-D-glucosamine in the cytosol. UDP-N-acetylglucosamine 1-carboxyvinyltransferase (EC 2.5.1.7), encoded by WES_RS18285. MetaNetX MNXR55980.
- UDP-D-galactose(2-) → UDP-D-galacto-1,4-furanose in the cytosol. UDPgalactopyranose mutase (EC 5.4.99.9), encoded by WES_RS03785. MetaNetX MNXR55999.

Genes: WES_RS18430, WES_RS14580, WES_RS18420, WES_RS18415, WES_RS14575, 1169349.3.4240.peg, WES_RS20610, WES_RS20615, WES_RS14225, WES_RS16945, WES_RS18285, 1169349.3.4241_5_4.peg, WES_RS03785